GCA_900200035.1 (dienerlab/2026_strain_course): dipicolinate biosynthesis
Organism: an organism or community that the file does not name
3 reactions and 6 genes.

1. ATP:L-aspartate 4-phosphotransferase (rxn00337_c0), EC 2.7.2.4
   ATP + L-Aspartate <-> ADP + 4-Phospho-L-aspartate  (cytosol)
   Genes: FZTC01000006_1_72 or FZTC01000009_1_29 or FZTC01000014_1_148

2. L-Aspartate-4-semialdehyde:NADP+ oxidoreductase (phosphorylating) (rxn01643_c0), EC 1.2.1.11
   Phosphate + NADP + L-Aspartate4-semialdehyde <-> H+ + NADPH + 4-Phospho-L-aspartate  (cytosol)
   Genes: FZTC01000022_1_244 or FZTC01000052_1_66

3. L-Aspartate-4-semialdehyde hydro-lyase (adding pyruvate and cyclizing) (rxn01644_c0), EC 4.3.3.7
   Pyruvate + L-Aspartate4-semialdehyde -> H2O + H+ + (2S,4S)-4-Hydroxy-2,3,4,5-tetrahydrodipicolinate  (cytosol)
   Genes: FZTC01000022_1_339